SRR9220197.asm1 (Gibbons-Lab/2021_microbiome_course_data): Transport, solvent extrusion
Organism: an organism or community that the file does not name
3 reactions and 2 genes.
The model file names no subsystems; reactions are grouped by the subsystem or pathway that their identifiers have in BiGG, VMH, KEGG or MetaCyc, so a group may be only a fragment of its pathway.

1. Chloramphenicol extrusion via ABC system
   ATP [cytosol] + Chloramphenicol [cytosol] + H2O [cytosol] -> ADP [cytosol] + Chloramphenicol [extracellular space] + H+ [cytosol] + Phosphate [cytosol]
   Genes: k141_21_74

2. Formaldehyde extrusion  pp
   Formaldehyde [cytosol] + H+ [periplasm] -> Formaldehyde [periplasm] + H+ [cytosol]
   Genes: k141_49_151

3. Phenylethanol extrusiont via ABC system
   ATP [cytosol] + H2O [cytosol] + Phenylethyl alcohol [cytosol] -> ADP [cytosol] + H+ [cytosol] + Phenylethyl alcohol [extracellular space] + Phosphate [cytosol]
   Genes: k141_21_74

Genes: k141_21_74, k141_49_151